A KEGG organism pathway
Organism: Alteromonas australica DE170 (Prokaryotes > Bacteria > other Gammaproteobacteria > Alteromonas)
Derived from the reference map by orthology, which does not show that the pathway is active here.

## Reactions
- L-Selenocysteine => L-Alanine + Hydrogen selenide. L-Selenocysteine + Reduced acceptor <=> Hydrogen selenide + L-Alanine + Acceptor (R03599, EC 4.4.1.16). Catalysed by cysteine desulfurase / selenocysteine lyase: EP12_13615.
- Selenate => Adenylyl selenate. ATP + Selenate <=> Diphosphate + Adenylyl selenate (R04929, EC 2.7.7.4). Catalysed by sulfate adenylyltransferase subunit 2: EP12_06260.
- L-Selenomethionine => Selenomethionyl-tRNA(Met). ATP + L-Selenomethionine + tRNA(Met) <=> AMP + Diphosphate + Selenomethionyl-tRNA(Met) (R04773, EC 6.1.1.10). Catalysed by methionyl-tRNA synthetase: metG (EP12_12495).
- Selenite => Hydrogen selenide. Hydrogen selenide + 3 NADP+ + 3 H2O <=> Selenite + 3 NADPH + 5 H+ (R03596, EC 1.8.1.9). Catalysed by thioredoxin reductase (NADPH): EP12_09255.
- Methylselenic acid => Methaneselenol. 2 NADPH + 2 H+ + Methylselenic acid <=> 2 NADP+ + 2 H2O + Methaneselenol (R09372, EC 1.8.1.9). Catalysed by thioredoxin reductase (NADPH): EP12_09255.

The pathway described above: Selenocompound metabolism - Alteromonas australica DE170
KEGG pathway aaus00450
Class: Metabolism > Metabolism of other amino acids
